Terpenoid backbone biosynthesis in Shigella dysenteriae 155 74
Subsystem of AGORA2 Shigella dysenteriae 155 74, a genome-scale metabolic model of Shigella dysenteriae 155 74, version 2.01. It holds 15 reactions and 9 genes.

1. 1-deoxy-D-xylulose 5-phosphate synthase (DXPS), EC 4.1.3.37
   Glyceraldehyde 3-phosphate + H+ + Pyruvate => CO2 + 1-deoxy-D-xylulose 5-phosphate  (cytosol)
   Genes: 766142.3.4269.peg

2. 1-deoxy-D-xylulose reductoisomerase, reversible (DXPRIr), EC 1.1.1.267
   1-deoxy-D-xylulose 5-phosphate + H+ + NADPH <=> 2-C-methyl-D-erythritol 4-phosphate + NADP+  (cytosol)
   Genes: SD15574_RS20885

3. 2-C-methyl-D-erythritol 4-phosphate cytidylyltransferase (MEPCT), EC 2.7.7.60
   2-C-methyl-D-erythritol 4-phosphate + CTP + H+ => 4-(cytidine 5-diphospho)-2-C-methyl-D-erythritol + Diphosphate  (cytosol)
   Genes: SD15574_RS08010

4. 4-(cytidine 5-diphospho)-2-C-methyl-D-erythritol kinase (CDPMEK), EC 2.7.1.148
   4-(cytidine 5-diphospho)-2-C-methyl-D-erythritol + ATP => 2-phospho-4-(cytidine 5-diphospho)-2-C-methyl-D-erythritol + ADP + H+  (cytosol)
   Genes: SD15574_RS19555

5. 2-C-methyl-D-erythritol 2,4-cyclodiphosphate synthase (MECDPS), EC 4.6.1.12
   2-phospho-4-(cytidine 5-diphospho)-2-C-methyl-D-erythritol => 2-C-methyl-D-erythritol 2,4-cyclodiphosphate + CMP  (cytosol)
   Genes: SD15574_RS08015

6. 2C-methyl-D-erythritol 2,4 cyclodiphosphate dehydratase (MECDPDH2), EC 1.17.7.1
   2-C-methyl-D-erythritol 2,4-cyclodiphosphate + NADH => 1-hydroxy-2-methyl-2-(E)-butenyl 4-diphosphate + H2O + NAD+  (cytosol)
   Genes: SD15574_RS10315

7. 1-hydroxy-2-methyl-2-(E)-butenyl 4-diphosphate reductase (dmpp) (DMPPS), EC 1.17.1.2
   1-hydroxy-2-methyl-2-(E)-butenyl 4-diphosphate + H+ + NADH => Dimethylallyl diphosphate + H2O + NAD+  (cytosol)
   Genes: SD15574_RS21580

8. 4-hydroxy-3-methylbut-2-enyl diphosphate reductase (NADP), reversible (DMPPS2r), EC 1.17.1.2
   1-hydroxy-2-methyl-2-(E)-butenyl 4-diphosphate + H+ + NADPH <=> Dimethylallyl diphosphate + H2O + NADP+  (cytosol)
   Genes: SD15574_RS21580

9. 1-hydroxy-2-methyl-2-(E)-butenyl 4-diphosphate reductase (ipdp) (IPDPS), EC 1.17.1.2
   1-hydroxy-2-methyl-2-(E)-butenyl 4-diphosphate + H+ + NADH => H2O + Isopentenyl diphosphate + NAD+  (cytosol)
   Genes: SD15574_RS21580

10. geranylgeranyltranstransferase (GGTT), EC 2.5.1.81
   2-trans,6-trans,10-trans-geranylgeranyl diphosphate(3-) + Isopentenyl diphosphate => all-trans-Pentaprenyl diphosphate + Diphosphate  (cytosol)
   Genes: SD15574_RS07020

11. trans-pentaprenyltranstransferase (PPTT), EC 2.5.1.90
   Isopentenyl diphosphate + all-trans-Pentaprenyl diphosphate => all-trans-Hexaprenyl diphosphate + Diphosphate  (cytosol)
   Genes: SD15574_RS07020

12. trans-hexaprenyltranstransferase (HEXTT), EC 2.5.1.30
   all-trans-Hexaprenyl diphosphate + Isopentenyl diphosphate => all-trans-Heptaprenyl diphosphate + Diphosphate  (cytosol)
   Genes: SD15574_RS07020

13. all-trans-Heptaprenyltransferase (HETT), EC 2.5.1.90
   all-trans-Heptaprenyl diphosphate + Isopentenyl diphosphate => all-trans-Octaprenyl diphosphate + Diphosphate  (cytosol)
   Genes: SD15574_RS07020

14. isopentenyl-diphosphateNAD(P)+ oxidoreductase (IPDPS2), EC 1.17.1.2
   1-hydroxy-2-methyl-2-(E)-butenyl 4-diphosphate + H+ + NADPH => H2O + Isopentenyl diphosphate + NADP+  (cytosol)
   Genes: SD15574_RS21580

15. solanesyl-diphosphate:4-hydroxybenzoate nonaprenyltransferase (SDPNPT)
   4-hydroxybenzoate + all-trans-Nonaprenyl diphosphate; solanesyl diphosphate <=> Nonaprenyl-4-hydroxybenzoate + Diphosphate  (cytosol)
   Genes: SD15574_RS01855